One subsystem of Lactobacillus casei strain HZ-1 (Tjmoutinho/Lactobacillus), a genome-scale metabolic model of Lacticaseibacillus casei: 3 reactions and 3 genes.
The model file names no subsystems; reactions are grouped by the subsystem or pathway that their identifiers have in BiGG, VMH, KEGG or MetaCyc, so a group may be only a fragment of its pathway.

1. Sedoheptulose 1,7-bisphosphate D-glyceraldehyde-3-phosphate-lyase, EC 4.1.2.-, 4.1.2.13
   Sedoheptulose 1,7-bisphosphate <-> Glycerone-phosphate + D-Erythrose4-phosphate  (cytosol)
   Genes: 1582__SBML_DOTYSBML_DOT__peg_._1697

2. Sedoheptulose 1,7-bisphosphate 1-phosphohydrolase, EC 3.1.3.11, 3.1.3.37
   H2O + Sedoheptulose 1,7-bisphosphate -> Phosphate + Sedoheptulose7-phosphate  (cytosol)
   Genes: 1582__SBML_DOTYSBML_DOT__peg_._228

3. D-fructose-6-phosphate D-erythrose-4-phosphate-lyase (adding phosphate; acetyl-phosphate-forming), EC 4.1.2.22
   Phosphate + D-fructose-6-phosphate -> H2O + Acetylphosphate + D-Erythrose4-phosphate  (cytosol)
   Genes: 1582__SBML_DOTYSBML_DOT__peg_._2872

Subsystem: Carbon fixation in photosynthetic organisms